iCN718 strain model 470.1574: Nucleotide sugars metabolism
Organism: Acinetobacter baumannii strain 470.1574
5 reactions and 1 gene.

1. Glucose-1-phosphate thymidylyltransferase (G1PTT), EC 2.7.7.24
   DTTP C10H13N2O14P3 + D-Glucose 1-phosphate + H+ -> DTDPglucose + Diphosphate  (cytosol)

2. DTDPglucose 4,6-dehydratase (TDPGDH), EC 4.2.1.46
   DTDPglucose -> DTDP-4-dehydro-6-deoxy-D-glucose + H2O  (cytosol)

3. DTDP-4-dehydrorhamnose 3,5-epimerase (TDPDRE), EC 5.1.3.13
   DTDP-4-dehydro-6-deoxy-D-glucose -> DTDP-4-dehydro-6-deoxy-L-mannose  (cytosol)

4. DTDP-4-dehydrorhamnose reductase (TDPDRR), EC 1.1.1.133
   DTDP-4-dehydro-6-deoxy-L-mannose + H+ + Nicotinamide adenine dinucleotide phosphate - reduced -> DTDP-L-rhamnose + Nicotinamide adenine dinucleotide phosphate  (cytosol)

5. UDPglucose 4-epimerase (UDG4EP)
   DTDPglucose <-> Dtdp-galactose  (cytosol)
   Genes: ABAYE1562